output_orthofinder_from_ec042 (PaulineGHG/aucomana): cob(II)yrinate a,c-diamide biosynthesis I (early cobalt insertion)
Organism: an organism or community that the file does not name
3 reactions and 2 genes.

1. putative uroporphyrinogen-III C-methyltransferase
   S-adenosyl-L-methionine + uroporphyrinogen-III => H+ + S-adenosyl-L-homocysteine + precorrin-1  (cytosol)
   Genes: (EcHS_A4023) or (EcHS_A3564)

2. putative uroporphyrinogen-III C-methyltransferase
   S-adenosyl-L-methionine + precorrin-1 => S-adenosyl-L-homocysteine + precorrin-2  (cytosol)
   Genes: (EcHS_A4023) or (EcHS_A3564)

3. siroheme synthase [includes: uroporphyrinogen-III C-methyltransferase; precorrin-2 dehydrogenase; sirohydrochlorin ferrochelatase]
   NAD+ + precorrin-2 => 2 H+ + sirohydrochlorin + NADH  (cytosol)
   Genes: EcHS_A3564

Genes: EcHS_A3564, EcHS_A4023